Cofactor and Prosthetic Group Biosynthesis in an organism or community that the file does not name
Subsystem of MegaModel for ASV00175 from 6 GCFs (ModelSEED/ProjectNotebooks), a genome-scale metabolic model of an organism or community that the file does not name. It holds 65 reactions and 43 genes.
The model file names no subsystems; reactions are grouped by the subsystem or pathway that their identifiers have in BiGG, VMH, KEGG or MetaCyc, so a group may be only a fragment of its pathway.

reaction | equation | compartment | EC | gene rule | PMID
acyl-carrier protein synthase | apoprotein + CoA -> adenosine 3,5-bismonophosphate(4-) + acyl carrier protein + H+ | cytosol | 2.7.8.7 | Kytococcus_sedentarius_262_KSED__.RAST.CDS.414 | -
4-amino-4-deoxychorismate synthase | chorismate + L-glutamine -> 4-amino-4-deoxychorismate + L-glutamate | cytosol | 2.6.1.85 | Kytococcus_sedentarius_262_KSED__.RAST.CDS.1995 or Kytococcus_sedentarius_262_KSED__.RAST.CDS.1995 | -
dihydrofolate synthase | Dihydropteroate + ATP + L-glutamate -> ADP + 7,8-Dihydrofolate + H+ + phosphate | cytosol | 6.3.2.12 | Kytococcus_sedentarius_262_KSED__.RAST.CDS.1161 and Kytococcus_sedentarius_262_KSED__.RAST.CDS.1161 | -
Dihydrofolate Reductase | 7,8-Dihydrofolate + H+ + NADPH <-> NADP+ + 5,6,7,8-Tetrahydrofolate | cytosol | 1.5.1.3 | Kytococcus_sedentarius_262_KSED__.RAST.CDS.1259 | -
Glutamyl-tRNA synthetase | tRNA (Glu) + ATP + L-glutamate -> L-Glutamyl-tRNA(Glu) + AMP + Diphosphate | cytosol | 6.1.1.17 | Kytococcus_sedentarius_262_KSED__.RAST.CDS.1279 | -
glutamyl-tRNA reductase | L-Glutamyl-tRNA(Glu) + H+ + NADPH -> L-Glutamate 1-semialdehyde + NADP+ + tRNA (Glu) | cytosol | 1.2.1.70 | HMPREF1478_RS03465 | -
glutamate-1-semialdehyde aminotransferase | L-Glutamate 1-semialdehyde <-> 5-Amino-4-oxopentanoate | cytosol | 5.4.3.8 | HMPREF1478_RS03495 | -
Porphobilinogen Synthase | 2 5-Amino-4-oxopentanoate -> 2 H2O + H+ + Porphobilinogen | cytosol | 4.2.1.24 | HMPREF1478_RS03490 | -
Hydroxymethylbilane Synthase | 4 Porphobilinogen + H2O -> Hydroxymethylbilane + 4 Ammonium | cytosol | 2.5.1.61, 4.3.1.8 | HMPREF1478_RS03480 | -
Uroporphyrinogen-Iii Synthase | Hydroxymethylbilane -> Uroporphyrinogen III + H2O | cytosol | 4.2.1.75 | HMPREF1478_RS03485 | -
Uroporphyrinogen Decarboxylase (Uroporphyrinogen Iii) | 4 H+ + Uroporphyrinogen III -> 4 CO2 + Coproporphyrinogen III | cytosol | 4.1.1.37 | HMPREF1478_RS03470 | -
Coproporphyrinogen Oxidase (O2 Required) | Coproporphyrinogen III + 2 H+ + O2 -> Protoporphyrinogen IX + 2 CO2 + 2 H2O | cytosol | 1.3.3.3 | Kytococcus_sedentarius_262_KSED__.RAST.CDS.1867 | -
Oxygen Independent coproporphyrinogen-III oxidase | 2 S-Adenosyl-L-methionine + Coproporphyrinogen III -> 2 L-methionine + 2 CO2 + 2 5-Deoxyadenosine + Protoporphyrinogen IX | cytosol | 1.3.99.22 | - | -
5-deoxyadenosine nuclosidase | 5-Deoxyadenosine + H2O -> 5-deoxyribose + Adenine | cytosol | - | - | -
O-Phospho-4-hydroxy-L-threonine:2-oxoglutarate aminotransferase | 2-Oxo-3-hydroxy-4-phosphobutanoate + L-glutamate <-> 2-Oxoglutarate + O-Phospho-4-hydroxy-L-threonine | cytosol | 2.6.1.52 | Kytococcus_sedentarius_262_KSED__.RAST.CDS.854 | -
4-Hydroxy-L-threonine synthase | O-Phospho-4-hydroxy-L-threonine + H2O -> 4-Hydroxy-L-threonine + phosphate | cytosol | 4.2.3.1 | Kytococcus_sedentarius_262_KSED__.RAST.CDS.2161 | -
Aspartate 1-Decarboxylase | L-aspartate + H+ -> beta-alanine + CO2 | cytosol | 4.1.1.11, 4.1.1.15 | Kytococcus_sedentarius_262_KSED__.RAST.CDS.834 | -
pantothenate synthase | beta-alanine + ATP + (R)-Pantoate -> (R)-Pantothenate + AMP + H+ + Diphosphate | cytosol | 6.3.2.1 | Kytococcus_sedentarius_262_KSED__.RAST.CDS.833 | -
Pantothenate Kinase | ATP + (R)-Pantothenate -> D-4-Phosphopantothenate + ADP + H+ | cytosol | 2.7.1.33 | Kytococcus_sedentarius_262_KSED__.RAST.CDS.1492 | -
Cobinamide adenyltransferase | Cobinamide + ATP + H+ <-> Adenosyl cobinamide + triphosphate(5-) | cytosol | 2.5.1.17 | - | -
Adenosyl cobinamide kinase | Adenosyl cobinamide + ATP -> Adenosyl cobinamide phosphate + ADP + H+ | cytosol | 2.7.1.156 | - | -
Adenosyl cobinamide phosphate guanyltransferase | Adenosyl cobinamide phosphate + GTP + H+ -> Adenosine-GDP-cobinamide + Diphosphate | cytosol | 2.7.1.156 | - | -
Adenosylcobalamin 5-phosphate synthase | N1-(alpha-D-ribosyl)-5,6-dimethylbenzimidazole + Adenosine-GDP-cobinamide -> Adenosylcobalamin + GMP + H+ | cytosol | 3.1.3.73 | - | -
Chorismate pyruvate lyase | chorismate -> 4-hydroxybenzoate + Pyruvate | cytosol | 4.1.3.40 | - | -
Hydroxybenzoate octaprenyltransferase | 4-hydroxybenzoate + all-trans-Octaprenyl diphosphate -> 3-Octaprenyl-4-hydroxybenzoate + Diphosphate | cytosol | 2.5.1.39 | - | -
Octaprenyl-hydroxybenzoate decarboxylase | 3-Octaprenyl-4-hydroxybenzoate + H+ -> 2-Octaprenylphenol + CO2 | cytosol | 4.1.1.- | - | -
2-Octaprenylphenol hydroxylase (anaerobic) | 2-Octaprenylphenol + 2 ATP + 3 H2O + NAD+ -> 2-Octaprenyl-6-hydroxyphenol + 2 ADP + 3 H+ + NADH + 2 phosphate | cytosol | - | - | -
2-octaprenyl-6-hydroxyphenol methylase | 2-Octaprenyl-6-hydroxyphenol + S-Adenosyl-L-methionine -> 2-Octaprenyl-6-methoxyphenol + S-Adenosyl-L-homocysteine + H+ | cytosol | 2.1.1.222, 2.1.1.64 | - | -
2-octaprenyl-6-methoxyphenol hydroxylase (anaerobic) | 2-Octaprenyl-6-methoxyphenol + 2 ATP + 3 H2O + NAD+ -> 2-Octaprenyl-6-methoxy-1,4-benzoquinol + 2 ADP + 3 H+ + NADH + 2 phosphate | cytosol | 1.14.13.- | - | -
2-Octaprenyl-6-methoxy-benzoquinol methylase | 2-Octaprenyl-6-methoxy-1,4-benzoquinol + S-Adenosyl-L-methionine -> 2-Octaprenyl-3-methyl-6-methoxy- 1,4-benzoquinol + S-Adenosyl-L-homocysteine + H+ | cytosol | 2.1.1.201 | - | -
2-Octaprenyl-3-methyl-6-methoxy-1,4-benzoquinol hydroxylase (anaerobic) | 2-Octaprenyl-3-methyl-6-methoxy- 1,4-benzoquinol + 2 ATP + 3 H2O + NAD+ -> 2-Octaprenyl-3-methyl-5-hydroxy-6-methoxy-1,4-benzoquinol + 2 ADP + 3 H+ + NADH + 2 phosphate | cytosol | 1.14.13.- | - | -
3-Dimethylubiquinonol 3-methyltransferase | 2-Octaprenyl-3-methyl-5-hydroxy-6-methoxy-1,4-benzoquinol + S-Adenosyl-L-methionine -> S-Adenosyl-L-homocysteine + H+ + Ubiquinol-8 | cytosol | 2.1.1.64 | - | -
1-deoxy-D-xylulose 5-phosphate synthase | Glyceraldehyde 3-phosphate + H+ + Pyruvate -> CO2 + 1-deoxy-D-xylulose 5-phosphate | cytosol | 4.1.3.37 | Kytococcus_sedentarius_262_KSED__.RAST.CDS.1191 | -
thiazole phosphate synthesis | ATP + L-cysteine + 1-deoxy-D-xylulose 5-phosphate + L-tyrosine -> 4-Methyl-5-(2-phosphoethyl)-thiazole + 4-Hydroxy-benzyl alcohol + L-alanine + AMP + CO2 + H2O + H+ + Diphosphate | cytosol | - | Kytococcus_sedentarius_262_KSED__.RAST.CDS.1921 and unknown genes and Kytococcus_sedentarius_262_KSED__.RAST.CDS.1672 | -
Dephospho Coenzyme A Kinase | Dephospho-CoA + ATP -> ADP + CoA + H+ | cytosol | 2.7.1.24 | Kytococcus_sedentarius_262_KSED__.RAST.CDS.531 | -
Erythrose 4-phosphate dehydrogenase | D-Erythrose 4-phosphate + H2O + NAD+ <-> 4-Phospho-D-erythronate + 2 H+ + NADH | cytosol | 1.2.1.72 | Kytococcus_sedentarius_262_KSED__.RAST.CDS.547 | -
GTP Cyclohydrolase I | GTP + H2O -> 7,8-dihydroneopterin 3-triphosphate(4-) + Formate + H+ | cytosol | 3.5.4.16 | Kytococcus_sedentarius_262_KSED__.RAST.CDS.1621 | -
GTP diphosphokinase | ATP + GTP -> Guanosine 3-diphosphate 5-triphosphate + AMP + H+ | cytosol | 2.7.6.5 | Kytococcus_sedentarius_262_KSED__.RAST.CDS.380 | -
isochorismate synthase | chorismate <-> Isochorismate | cytosol | 5.4.99.6 | Kytococcus_sedentarius_262_KSED__.RAST.CDS.2143 or Kytococcus_sedentarius_262_KSED__.RAST.CDS.2143 | -
2-C-methyl-D-erythritol 4-phosphate cytidylyltransferase | 2-C-methyl-D-erythritol 4-phosphate + CTP + H+ -> 4-(cytidine 5-diphospho)-2-C-methyl-D-erythritol + Diphosphate | cytosol | 2.7.7.60 | Kytococcus_sedentarius_262_KSED__.RAST.CDS.2149 | -
4-(cytidine 5-diphospho)-2-C-methyl-D-erythritol kinase | 4-(cytidine 5-diphospho)-2-C-methyl-D-erythritol + ATP -> 2-phospho-4-(cytidine 5-diphospho)-2-C-methyl-D-erythritol + ADP + H+ | cytosol | 2.7.1.148 | Kytococcus_sedentarius_262_KSED__.RAST.CDS.264 | -
2-C-methyl-D-erythritol 2,4-cyclodiphosphate synthase | 2-phospho-4-(cytidine 5-diphospho)-2-C-methyl-D-erythritol -> 2-C-methyl-D-erythritol 2,4-cyclodiphosphate + CMP | cytosol | 4.6.1.12 | Kytococcus_sedentarius_262_KSED__.RAST.CDS.2159 | -
2C-methyl-D-erythritol 2,4 cyclodiphosphate dehydratase | 2-C-methyl-D-erythritol 2,4-cyclodiphosphate + NADH -> 1-hydroxy-2-methyl-2-(E)-butenyl 4-diphosphate + H2O + NAD+ | cytosol | 1.17.7.1 | Kytococcus_sedentarius_262_KSED__.RAST.CDS.480 | -
1-hydroxy-2-methyl-2-(E)-butenyl 4-diphosphate reductase (dmpp) | 1-hydroxy-2-methyl-2-(E)-butenyl 4-diphosphate + H+ + NADH -> Dimethylallyl diphosphate + H2O + NAD+ | cytosol | 1.17.1.2 | Kytococcus_sedentarius_262_KSED__.RAST.CDS.1380 | -
Dimethylallyltranstransferase | Dimethylallyl diphosphate + Isopentenyl diphosphate -> Geranyl diphosphate + Diphosphate | cytosol | 2.5.1.1 | unknown gene and Kytococcus_sedentarius_262_KSED__.RAST.CDS.452 and unknown genes | -
Geranyltranstransferase | Geranyl diphosphate + Isopentenyl diphosphate -> Farnesyl diphosphate + Diphosphate | cytosol | 2.5.1.10 | Kytococcus_sedentarius_262_KSED__.RAST.CDS.674 or (Kytococcus_sedentarius_262_KSED__.RAST.CDS.452 and unknown genes | -
Undecaprenyl diphosphate synthase | Farnesyl diphosphate + 8 Isopentenyl diphosphate -> 8 Diphosphate + Undecaprenyl diphosphate | cytosol | 2.5.1.31 | - | -
Isopentenyl-Diphosphate D-Isomerase | Isopentenyl diphosphate <-> Dimethylallyl diphosphate | cytosol | 5.3.3.2 | Kytococcus_sedentarius_262_KSED__.RAST.CDS.2041 | -
1-hydroxy-2-methyl-2-(E)-butenyl 4-diphosphate reductase (ipdp) | 1-hydroxy-2-methyl-2-(E)-butenyl 4-diphosphate + H+ + NADH -> H2O + Isopentenyl diphosphate + NAD+ | cytosol | 1.17.1.2 | Kytococcus_sedentarius_262_KSED__.RAST.CDS.1380 | -
3-methyl-2-oxobutanoate hydroxymethyltransferase | 3-methyl-2-oxobutanoate + H2O + 5,10-Methylenetetrahydrofolate -> 2-Dehydropantoate + 5,6,7,8-Tetrahydrofolate | cytosol | 2.1.2.11 | Kytococcus_sedentarius_262_KSED__.RAST.CDS.501 | -
NAD Kinase | ATP + NAD+ -> ADP + H+ + NADP+ | cytosol | 2.7.1.23 | Kytococcus_sedentarius_262_KSED__.RAST.CDS.655 | -
NAD synthase (nh3) | Deamino-NAD+ + ATP + Ammonium -> AMP + H+ + NAD+ + Diphosphate | cytosol | 6.3.1.5, 6.3.5.1 | Kytococcus_sedentarius_262_KSED__.RAST.CDS.1445 | -
nicotinamidase | Nicotinamide + H2O -> Nicotinate + Ammonium | cytosol | 3.5.1.19 | Kytococcus_sedentarius_262_KSED__.RAST.CDS.331 | -
Nicotinate-nucleotide dimethylbenzimidazole phosphoribosyltransferase | 5,6-Dimethylbenzimidazole + Nicotinate D-ribonucleotide -> N1-(5-Phospho-alpha-D-ribosyl)-5,6-dimethylbenzimidazole + H+ + Nicotinate | cytosol | 2.4.2.21 | - | -
alpha-ribazole 5-phosphate phosphatase | N1-(5-Phospho-alpha-D-ribosyl)-5,6-dimethylbenzimidazole + H2O -> phosphate + N1-(alpha-D-ribosyl)-5,6-dimethylbenzimidazole | cytosol | 3.1.3.- | - | -
Phosphopantothenoylcysteine Decarboxylase | N-((R)-4-Phosphopantothenoyl)-L-cysteine + H+ -> Pantetheine 4-phosphate + CO2 | cytosol | 4.1.1.36 | Kytococcus_sedentarius_262_KSED__.RAST.CDS.593 and Kytococcus_sedentarius_262_KSED__.RAST.CDS.593 | -
Riboflavin Kinase | Riboflavin + ATP -> ADP + FMN + H+ | cytosol | 2.7.1.26 | Kytococcus_sedentarius_262_KSED__.RAST.CDS.1720 and Kytococcus_sedentarius_262_KSED__.RAST.CDS.1720 | -
FMN Adenylyltransferase | FMN + ATP + H+ -> FAD + Diphosphate | cytosol | 2.7.7.2 | Kytococcus_sedentarius_262_KSED__.RAST.CDS.1720 and Kytococcus_sedentarius_262_KSED__.RAST.CDS.1720 | -
2-succinyl-6-hydroxy-2,4-cyclohexadiene-1-carboxylate synthase | 2-Succinyl-5-enolpyruvyl-6-hydroxy-3-cyclohexene-1-carboxylate -> 2-Succinyl-6-hydroxy-2,4-cyclohexadiene-1-carboxylate + Pyruvate | cytosol | 4.2.99.20 | - | -
O-succinylbenzoate-CoA synthase | 2-Succinyl-6-hydroxy-2,4-cyclohexadiene-1-carboxylate -> H2O + o-Succinylbenzoate | cytosol | 4.2.1.- | Kytococcus_sedentarius_262_KSED__.RAST.CDS.2140 | -
o-succinylbenzoate-CoA ligase | o-Succinylbenzoate + ATP + CoA -> AMP + Diphosphate + O-Succinylbenzoyl-CoA | cytosol | 6.2.1.26 | Kytococcus_sedentarius_262_KSED__.RAST.CDS.2130 | -
naphthoate synthase | O-Succinylbenzoyl-CoA -> CoA + 1,4-Dihydroxy-2-naphthoate | cytosol | 4.1.3.36 | Kytococcus_sedentarius_262_KSED__.RAST.CDS.2139 | -
1,4-dihydroxy-2-naphthoate octaprenyltransferase | 1,4-Dihydroxy-2-naphthoate + all-trans-Octaprenyl diphosphate + H+ -> 2-Demethylmenaquinol 8 + CO2 + Diphosphate | cytosol | 2.5.1.74 | - | -
S-adenosylmethione:2-demthylmenaquinole methyltransferase (menaquinone 8) | 2-Demethylmenaquinol 8 + S-Adenosyl-L-methionine -> Menaquinol 8 + S-Adenosyl-L-homocysteine + H+ | cytosol | 2.1.1.163 | - | -
thiamine-phosphate kinase | Thiamin monophosphate + ATP -> ADP + Thiamine diphosphate | cytosol | 2.7.4.16 | Kytococcus_sedentarius_262_KSED__.RAST.CDS.1109 | -